AGORA2 Escherichia coli APEC O1: Purine catabolism
Organism: Escherichia coli APEC O1
17 reactions and 28 genes.

1. 5aizc decarboxylase, EC 4.1.1.21
   5-amino-1-(5-phospho-D-ribosyl)imidazole-4-carboxylate + proton -> 5-amino-1-(5-phospho-D-ribosyl)imidazole + Carbon dioxide  (cytosol)
   Genes: (APECO1_RS02655 and APECO1_RS02650) or APECO1_RS02650 or APECO1_RS02655
   MetaNetX MNXR81638

2. 5-Hydroxyisourate amidohydrolase
   5-Hydroxyisourate + Water <-> 5-Hydroxy-2-oxo-4-ureido-2,5-dihydro-1H-imidazole-5-carboxylate + proton  (cytosol)
   Genes: APECO1_RS05360 or WP_000126545.1

3. Adenosine Deaminase, EC 3.5.4.4
   Adenosine + Water + proton -> Inosine + Ammonium  (cytosol)
   Genes: WP_000567511.1 or APECO1_RS08710
   Rhea 24411; KEGG R01560; MetaNetX MNXR95432

4. Purine-Nucleoside Phosphorylase (Inosine), EC 2.4.2.1, 2.4.2.15
   Inosine + hydrogenphosphate <-> Hypoxanthine + alpha-D-Ribose 1-phosphate  (cytosol)
   Genes: APECO1_RS25565 or APECO1_RS13555 or (WP_000224879.1 or WP_000283878.1)
   Rhea 27649; KEGG R01863; MetaNetX MNXR103347

5. Purine-Nucleoside Phosphorylase (Deoxyinosine), EC 2.4.2.1, 2.4.2.4
   Deoxyinosine + hydrogenphosphate <-> 2-Deoxy-D-ribose 1-phosphate + Hypoxanthine  (cytosol)
   Genes: APECO1_RS25565 or APECO1_RS13555 or (WP_000283878.1 or WP_000224879.1)
   Rhea 27753; KEGG R02748; MetaNetX MNXR103348

6. Purine-Nucleoside Phosphorylase (Deoxyadenosine), EC 2.4.2.1
   2-deoxyadenosine + hydrogenphosphate <-> 2-Deoxy-D-ribose 1-phosphate + Adenine  (cytosol)
   Genes: APECO1_RS25565 or APECO1_RS13555 or (WP_000224879.1 or WP_000283878.1)
   Rhea 27745; KEGG R02557; MetaNetX MNXR103344

7. Purine-Nucleoside Phosphorylase (Deoxyguanosine), EC 2.4.2.1, 2.4.2.4
   Deoxyguanosine + hydrogenphosphate <-> 2-Deoxy-D-ribose 1-phosphate + Guanine  (cytosol)
   Genes: APECO1_RS25565 or APECO1_RS13555 or (WP_000283878.1 or WP_000224879.1)
   Rhea 27741; KEGG R01969; MetaNetX MNXR103346

8. Guanine Deaminase, EC 3.5.4.3
   Guanine + Water + proton -> Ammonium + Xanthine  (cytosol)
   Genes: (WP_001296347.1 or APECO1_RS16370) or (WP_000567511.1 or APECO1_RS08710)
   Rhea 14668; KEGG R01676; MetaNetX MNXR100464

9. Xanthine phosphoribosyltransferase, reversible, EC 2.4.2.22, 2.4.2.8
   Diphosphate + Xanthosine 5-phosphate <-> 5-Phospho-alpha-D-ribose 1-diphosphate + Xanthine  (cytosol)
   Genes: APECO1_RS00685 or APECO1_RS01355 or WP_001291988.1
   MetaNetX MNXR70076

10. Xanthine:NAD+ Oxidoreductase, EC 1.17.1.4
   Water + Nicotinamide adenine dinucleotide + Xanthine -> proton + Nicotinamide adenine dinucleotide - reduced + Urate  (cytosol)
   Genes: APECO1_RS16285 and APECO1_RS16295 and APECO1_RS16290
   MetaNetX MNXR5348

11. Purine-Nucleoside Phosphorylase (Guanosine), EC 2.4.2.1, 2.4.2.15
   Guanosine + hydrogenphosphate <-> Guanine + alpha-D-Ribose 1-phosphate  (cytosol)
   Genes: APECO1_RS25565 or APECO1_RS13555 or (WP_000283878.1 or WP_000224879.1)
   Rhea 13236; KEGG R02147; MetaNetX MNXR103345

12. Purine nucleoside:orthophosphate ribosyltransferase
   Nebularine + hydrogenphosphate <-> Purine + alpha-D-Ribose 1-phosphate  (cytosol)
   Genes: WP_000283878.1 or WP_000224879.1

13. adenosine hydrolase, EC 3.2.2.8
   Adenosine + Water -> Adenine + D-ribose  (cytosol)
   Genes: APECO1_RS12090 or APECO1_RS00150
   MetaNetX MNXR68287

14. allantoinase, EC 3.5.2.5
   Allantoin + Water -> allantoate + proton  (cytosol)
   Genes: APECO1_RS02600
   MetaNetX MNXR81659

15. 5-Nucleotidase (IMP), EC 3.1.3.5, 3.1.3.99
   Water + IMP -> Inosine + hydrogenphosphate  (cytosol)
   Genes: APECO1_RS22475 or APECO1_RS22490 or APECO1_RS02440 or APECO1_RS22480
   Rhea 27721; KEGG R01126; MetaNetX MNXR102030

16. ureidoglycolate dehydrogenase, EC 1.1.1.154
   Nicotinamide adenine dinucleotide + (-)-Ureidoglycolate -> proton + Nicotinamide adenine dinucleotide - reduced + Oxalureate  (cytosol)
   Genes: (WP_000703882.1 or WP_000214536.1 or APECO1_RS02625) or (WP_000703882.1 or WP_000214536.1 or APECO1_RS02625)
   MetaNetX MNXR5296

17. (S)-urdglyc[c]:nad[c]P+ oxidoreductase, EC 1.1.1.154
   Nicotinamide adenine dinucleotide phosphate + (-)-Ureidoglycolate <-> proton + Nicotinamide adenine dinucleotide phosphate - reduced + Oxalureate  (cytosol)
   Genes: (WP_000703882.1 or WP_000214536.1 or APECO1_RS02625) or (APECO1_RS02625 or WP_000214536.1 or WP_000703882.1)
   MetaNetX MNXR6856